Arginine and proline metabolism in Lactobacillus delbrueckii subsp. indicus
Subsystem of Lactobacillus delbrueckii subsp. indicus strain JCM 15610 (Tjmoutinho/Lactobacillus), a genome-scale metabolic model of Lactobacillus delbrueckii subsp. indicus. It holds 12 reactions and 9 genes.
The model file names no subsystems; reactions are grouped by the subsystem or pathway that their identifiers have in BiGG, VMH, KEGG or MetaCyc, so a group may be only a fragment of its pathway.

1. Creatinine iminohydrolase, EC 3.5.4.1, 3.5.4.21
   H2O + H+ + Creatinine <=> NH3 + N-Methylhydantoin  (cytosol)
   Genes: 249265_._4_._peg_._1959

2. L-ornithine carboxy-lyase (putrescine-forming), EC 4.1.1.17
   Ornithine + H+ => CO2 + Putrescine  (cytosol)
   Genes: (249265_._4_._peg_._1650 or 249265_._4_._peg_._515) or 249265_._4_._peg_._1079

3. gamma-glutamyl-gamma aminobutyric acid dehydrogenase, EC 1.2.1.-
   H2O + NADP + gamma-glutamyl-gamma-butyraldehyde => NADPH + 2 H+ + gamma-Glutamyl-GABA  (cytosol)
   Genes: 249265_._4_._peg_._956

4. L-Arginine iminohydrolase, EC 3.5.3.6
   H2O + L-Arginine => NH3 + Citrulline  (cytosol)
   Genes: 249265_._4_._peg_._1698 or 249265_._4_._peg_._1698

5. L-Proline:NADP+ 5-oxidoreductase, EC 1.5.1.2
   NADP + L-Proline <=> NADPH + 2 H+ + 1-Pyrroline-5-carboxylate  (cytosol)
   Genes: 249265_._4_._peg_._1452

6. L-Proline:NAD+ 5-oxidoreductase, EC 1.5.1.2
   NAD + L-Proline <=> NADH + 2 H+ + 1-Pyrroline-5-carboxylate  (cytosol)
   Genes: 249265_._4_._peg_._1452

7. 4-aminobutanal:NAD+ 1-oxidoreductase, EC 1.2.1.-, 1.2.1.19, 1.2.1.3
   H2O + NAD + 4-Aminobutanal => NADH + 2 H+ + GABA  (cytosol)
   Genes: 249265_._4_._peg_._956

8. rxn05126, EC 1.2.1.-
   H2O + NAD + gamma-glutamyl-gamma-butyraldehyde => NADH + 2 H+ + gamma-Glutamyl-GABA  (cytosol)
   Genes: 249265_._4_._peg_._956

9. N2-succinyl-L-arginine iminohydrolase (decarboxylating), EC 2.6.1.69, 3.5.3.23
   2 H2O + 2 H+ + N2-Succinyl-L-arginine => CO2 + 2 NH3 + N2-Succinyl-L-ornithine  (cytosol)
   Genes: 249265_._4_._peg_._1698

10. L-glutamate-5-semialdehyde:NADP+ 5-oxidoreductase (phosphorylating), EC 1.2.1.41
   NADPH + H+ + L-Glutamyl 5-phosphate => NADP + Phosphate + L-Glutamate5-semialdehyde  (cytosol)
   Genes: 249265_._4_._peg_._1451

11. L-glutamate 5-semialdehyde dehydratase (spontaneous)
   L-Glutamate5-semialdehyde => H2O + H+ + 1-Pyrroline-5-carboxylate  (cytosol)

12. Carbamoyl-phosphate:L-ornithine carbamoyltransferase, EC 2.1.3.3
   Ornithine + Carbamoylphosphate => Phosphate + H+ + Citrulline  (cytosol)
   Genes: 249265_._4_._peg_._1700

Genes: 249265_._4_._peg_._1959, 249265_._4_._peg_._1650, 249265_._4_._peg_._515, 249265_._4_._peg_._1079, 249265_._4_._peg_._956, 249265_._4_._peg_._1698, 249265_._4_._peg_._1452, 249265_._4_._peg_._1451, 249265_._4_._peg_._1700